AGORA2 Pseudomonas psychrophila HA 4: Aminosugar metabolism
Organism: Pseudomonas psychrophila HA 4
6 reactions and 6 genes.
Reactions are grouped by the subsystem they have in other AGORA2 strains.

1. N-Acetylglucosamine 2-Epimerase (ACGAM2E), EC 5.1.3.8
   N-acetyl-D-glucosamine ⇌ N-acetyl-D-mannosamine  (cytoplasm)
   Genes: B347_RS0102575

2. Glutamine-Fructose-6-Phosphate Transaminase (GF6PTA), EC 2.6.1.16
   D-Fructose 6-phosphate + L-glutamine → D-Glucosamine 6-phosphate + L-glutamate  (cytoplasm)
   Genes: B347_RS0107640

3. UDP-N-Acetylglucosamine Diphosphorylase (UAGDP), EC 2.7.7.23
   N-Acetyl-D-glucosamine 1-phosphate + H+ + UTP → Diphosphate + UDP-N-acetyl-alpha-D-glucosamine(2-)  (cytoplasm)
   Genes: B347_RS0107650 and B347_RS0107650

4. UDP-N-Acetylglucosamine 4-Epimerase (UAG4E), EC 5.1.3.7
   UDP-N-acetyl-alpha-D-glucosamine(2-) ⇌ UDP-N-acetyl-D-galactosamine(2-)  (cytoplasm)
   Genes: B347_RS0111925

5. UDP-N-acetylglucosamine acyltransferase (UAGAAT), EC 2.3.1.129
   (R)-3-Hydroxytetradecanoyl-[acyl-carrier protein] + UDP-N-acetyl-alpha-D-glucosamine(2-) ⇌ acyl carrier protein + UDP-3-O-(3-hydroxytetradecanoyl)-N-acetylglucosamine  (cytoplasm)
   Genes: B347_RS0120570

6. UDP-N-acetylglucosamine 1-carboxyvinyltransferase (EC 2.5.1.7) (UAGCVT_r)
   Phosphoenolpyruvate + UDP-N-acetyl-alpha-D-glucosamine(2-) ⇌ phosphate + UDP-N-acetyl-3-O-(1-carboxyvinyl)-D-glucosamine  (cytoplasm)
   Genes: B347_RS0106140

Genes: B347_RS0102575, B347_RS0107640, B347_RS0111925, B347_RS0120570, B347_RS0106140, B347_RS0107650